One subsystem of Model Exported from COBRA Toolbox (emilpaulitz/PCM), a genome-scale metabolic model of an organism or community that the file does not name: 44 reactions and 52 genes.

1. N6-(1,2-dicarboxyethyl)AMP AMP-lyase (fumarate-forming), EC 4.3.2.2
   adenylo-succinate => Adenosine 5-monophosphate + Fumarate  (chloroplast)

2. ATP:AMP phosphotransferase, EC 2.7.4.3
   Adenosine 5-triphosphate + Adenosine 5-monophosphate <=> 2 Adenosine 5-diphosphate  (chloroplast)

3. ATP:nucleoside-diphosphate phosphotransferase, EC 2.7.4.6
   Adenosine 5-triphosphate + H+, proton + NDP <=> Adenosine 5-diphosphate + Nucleoside triphosphate  (chloroplast)
   Genes: LOC117841400 or LOC117850937 or lcl_NC_048263.1_prot_XP_034577651.1_3463

4. ATP:IDP phosphotransferase, EC 2.7.4.6
   Adenosine 5-triphosphate + H+, proton + IDP <=> Adenosine 5-diphosphate + ITP  (chloroplast)
   Genes: LOC117841400 or LOC117850937 or lcl_NC_048263.1_prot_XP_034577651.1_3463

5. ATP:UMP phosphotransferase, EC 2.7.4.14, 2.7.4.22
   Adenosine 5-triphosphate + Uridine 5-phosphate <=> Adenosine 5-diphosphate + Uridine diphosphate  (chloroplast)
   Genes: LOC117852366

6. ATP:dTDP phosphotransferase, EC 2.7.4.6
   Adenosine 5-triphosphate + H+, proton + dTDP <=> Adenosine 5-diphosphate + dTTP  (chloroplast)
   Genes: LOC117841400 or LOC117850937 or lcl_NC_048263.1_prot_XP_034577651.1_3463

7. ATP:dCDP phosphotransferase, EC 2.7.4.6
   Adenosine 5-triphosphate + H+, proton + dCDP <=> Adenosine 5-diphosphate + dCTP  (chloroplast)
   Genes: LOC117841400 or LOC117850937 or lcl_NC_048263.1_prot_XP_034577651.1_3463

8. ATP:dUDP phosphotransferase, EC 2.7.4.6
   Adenosine 5-triphosphate + dUDP <=> Adenosine 5-diphosphate + dUTP  (chloroplast)
   Genes: LOC117841400 or LOC117850937 or lcl_NC_048263.1_prot_XP_034577651.1_3463

9. ATP:dIDP phosphotransferase, EC 2.7.4.6
   Adenosine 5-triphosphate + H+, proton + dIDP <=> Adenosine 5-diphosphate + dITP  (chloroplast)
   Genes: LOC117841400 or LOC117850937 or lcl_NC_048263.1_prot_XP_034577651.1_3463

10. ATP:GMP phosphotransferase, EC 2.7.4.8
   Adenosine 5-triphosphate + GMP <=> Adenosine 5-diphosphate + Guanosine diphosphate + 2 H+, proton  (chloroplast)
   Note: Imported from aragem model, gpr from Uniprot

11. ATP:CMP phosphotransferase, EC 2.7.4.14, 2.7.4.25
   Adenosine 5-triphosphate + Cytidine 5-monophosphate <=> Adenosine 5-diphosphate + CDP  (chloroplast)
   Note: Imported from aragem model, gpr from Uniprot

12. ATP:CDP phosphotransferase, EC 2.7.4.6
   Adenosine 5-triphosphate + CDP => Adenosine 5-diphosphate + Cytidine triphosphate  (chloroplast)
   Genes: LOC117841400 or LOC117850937 or lcl_NC_048263.1_prot_XP_034577651.1_3463

13. ATP:dGDP phosphotransferase, EC 2.7.4.6
   Adenosine 5-triphosphate + H+, proton + dGDP => Adenosine 5-diphosphate + dGTP  (chloroplast)
   Genes: LOC117841400 or LOC117850937 or lcl_NC_048263.1_prot_XP_034577651.1_3463

14. ATP:thymidine 5'-phosphotransferase, EC 2.7.1.145, 2.7.1.21
   Adenosine 5-triphosphate + H+, proton + Thymidine => Adenosine 5-diphosphate + dTMP  (chloroplast)
   Genes: LOC117839098
   Note: Imported from aragem model, gpr from Uniprot

15. ATP:deoxyuridine 5'-phosphotransferase, EC 2.7.1.145, 2.7.1.21
   Adenosine 5-triphosphate + H+, proton + Deoxyuridine => Adenosine 5-diphosphate + dUMP  (chloroplast)
   Genes: LOC117839098
   Note: Imported from aragem model, gpr from Uniprot

16. 5,10-methylenetetrahydrofolate,NADPH:dUMP C-methyltransferase, EC 2.1.1.148
   Nicotinamide adenine dinucleotide phosphate - reduced + H+, proton + 5,10-Methylenetetrahydrofolate + dUMP => Nicotinamide adenine dinucleotide phosphate + 5,6,7,8-Tetrahydrofolate + dTMP  (chloroplast)
   Genes: lcl_NC_048271.1_prot_XP_034573620.1_5157 or lcl_NC_048271.1_prot_XP_034574866.1_311
   Note: Evidence and GPR from Uniprot or BRENDA

17. IMP:NAD+ oxidoreductase, EC 1.1.1.205
   H2O, water + Nicotinamide adenine dinucleotide + H+, proton + Inosine 5-Monophosphate <=> Nicotinamide adenine dinucleotide - reduced + Xanthosine 5'-phosphate  (chloroplast)
   Genes: lcl_NC_048268.1_prot_XP_034600515.1_1823
   Note: Evidence and GPR from Uniprot or BRENDA

18. xanthosine-5'-phosphate:L-glutamine amido-ligase (AMP-forming), EC 6.3.5.2
   H2O, water + Adenosine 5-triphosphate + Glutamine + Xanthosine 5'-phosphate => Diphosphate, Pyrophosphate + Adenosine 5-monophosphate + Glutamate + 2 H+, proton + GMP  (chloroplast)
   Genes: lcl_NC_048263.1_prot_XP_034570397.1_3411
   Note: Evidence and GPR from Uniprot or BRENDA

19. adenosine 5'-monophosphate phosphohydrolase, EC 3.1.3.5
   H2O, water + Adenosine 5-monophosphate => Orthophosphate + Adenosine  (chloroplast)
   Genes: lcl_NC_048267.1_prot_XP_034595480.1_693 or lcl_NC_048267.1_prot_XP_034595481.1_694
   Note: Evidence and GPR from Uniprot or BRENDA

20. ATP:adenosine 5'-phosphotransferase, EC 2.7.1.20
   Adenosine 5-triphosphate + Adenosine => Adenosine 5-diphosphate + Adenosine 5-monophosphate + H+, proton  (chloroplast)
   Genes: lcl_NC_048266.1_prot_XP_034591998.1_1147 or lcl_NC_048266.1_prot_XP_034591999.1_1148 or lcl_NC_048267.1_prot_XP_034597043.1_792 or lcl_NC_048271.1_prot_XP_034573335.1_3479
   Note: Evidence and GPR from Uniprot or BRENDA

21. AMP aminohydrolase, EC 3.5.4.17, 3.5.4.6
   H2O, water + Adenosine 5-monophosphate + H+, proton => Ammonia + Inosine 5-Monophosphate  (chloroplast)
   Genes: Potri.006G102000 or Potri.016G119300 or Potri.010G034800
   Note: Evidence and GPR from Uniprot or BRENDA

22. inosine 5'-monophosphate phosphohydrolase, EC 3.1.3.5, 3.1.3.99
   H2O, water + Inosine 5-Monophosphate => Orthophosphate + Inosine  (chloroplast)
   Genes: lcl_NC_048267.1_prot_XP_034595480.1_693 or lcl_NC_048267.1_prot_XP_034595481.1_694
   Note: Evidence and GPR from Uniprot or BRENDA

23. inosine:phosphate alpha-D-ribosyltransferase, EC 2.4.2.1
   Orthophosphate + 2 H+, proton + Inosine => alpha-D-Ribose 1-phosphate + Hypoxanthine  (chloroplast)
   Genes: Potri.001G272700 or Potri.015G038800 or Potri.006G095000 or Potri.005G239900 or Potri.003G126800 or Potri.012G047600 or Potri.001G464400 or Potri.002G167800 or Potri.016G107300 or Potri.009G040200 or Potri.001G104600 or Potri.003G125400 or Potri.016G109300 or Potri.001G272800 or Potri.001G106100 or Potri.011G162500 or Potri.016G033200 or Potri.001G246900 or Potri.009G067200 or Potri.014G094900 or Potri.002G021800 or Potri.009G067100 or Potri.006G035400
   Note: Evidence and GPR from Uniprot or BRENDA

24. adenosine:phosphate alpha-D-ribosyltransferase, EC 2.4.2.1
   Orthophosphate + 2 H+, proton + Adenosine <=> Adenine + alpha-D-Ribose 1-phosphate  (chloroplast)
   Genes: Potri.001G272700 or Potri.015G038800 or Potri.006G095000 or Potri.005G239900 or Potri.003G126800 or Potri.012G047600 or Potri.001G464400 or Potri.002G167800 or Potri.016G107300 or Potri.009G040200 or Potri.001G104600 or Potri.003G125400 or Potri.016G109300 or Potri.001G272800 or Potri.001G106100 or Potri.011G162500 or Potri.016G033200 or Potri.001G246900 or Potri.009G067200 or Potri.014G094900 or Potri.002G021800 or Potri.009G067100 or Potri.006G035400
   Note: Evidence and GPR from Uniprot or BRENDA

25. inosine ribohydrolase, EC 3.2.2.1, 3.2.2.2
   H2O, water + Inosine => D-Ribose + Hypoxanthine  (chloroplast)
   Genes: Potri.007G144600 or Potri.013G028500 or Potri.010G027000 or Potri.008G197400 or Potri.008G197500
   Note: Evidence and GPR from Uniprot or BRENDA

26. dUTP nucleotidohydrolase, EC 3.6.1.23
   H2O, water + H+, proton + dUTP => Diphosphate, Pyrophosphate + dUMP  (chloroplast)
   Genes: unknown gene
   Note: Evidence and GPR from Uniprot or BRENDA

27. UMP:diphosphate phospho-alpha-D-ribosyltransferase, EC 2.4.2.9
   Diphosphate, Pyrophosphate + Uridine 5-phosphate <=> Uracil + 5-Phosphoribosyl 1-pyrophosphate  (chloroplast)
   Genes: LOC117849421

28. adenosine aminohydrolase, EC 3.5.4.4
   H2O, water + H+, proton + Adenosine => Ammonia + Inosine  (chloroplast)
   Genes: Potri.011G000100
   Note: Evidence and GPR from Uniprot or BRENDA

29. cytidine aminohydrolase, EC 3.5.4.5
   H2O, water + H+, proton + Cytidine => Ammonia + Uridine  (chloroplast)
   Genes: Potri.006G150600 or Potri.018G066400
   Note: Evidence and GPR from Uniprot or BRENDA

30. UTP:formate 2'-oxidoreductase, EC 1.1.98.6
   Formate + Uridine triphosphate + H+, proton => H2O, water + CO2, carbon dioxide + dUTP  (chloroplast)
   Note: Evidence and GPR from Uniprot or BRENDA

31. ATP pyrophosphohydrolase
   H2O, water + Adenosine 5-triphosphate => Diphosphate, Pyrophosphate + Adenosine 5-monophosphate + H+, proton  (chloroplast)

32. guanosine:phosphate alpha-D-ribosyltransferase, EC 2.4.2.1, 2.4.2.15
   Orthophosphate + 2 H+, proton + Guanosine => alpha-D-Ribose 1-phosphate + Guanine  (chloroplast)
   Genes: Potri.001G272700 or Potri.015G038800 or Potri.006G095000 or Potri.005G239900 or Potri.003G126800 or Potri.012G047600 or Potri.001G464400 or Potri.002G167800 or Potri.016G107300 or Potri.009G040200 or Potri.001G104600 or Potri.003G125400 or Potri.016G109300 or Potri.001G272800 or Potri.001G106100 or Potri.011G162500 or Potri.016G033200 or Potri.001G246900 or Potri.009G067200 or Potri.014G094900 or Potri.002G021800 or Potri.009G067100 or Potri.006G035400
   Note: Evidence and GPR from Uniprot or BRENDA

33. ATP:guanosine 5'-phosphotransferase, EC 2.7.1.73
   Adenosine 5-triphosphate + H+, proton + Guanosine => Adenosine 5-diphosphate + GMP  (chloroplast)
   Note: Evidence and GPR from Uniprot or BRENDA

34. guanosine 5'-monophosphate phosphohydrolase, EC 3.1.3.5
   H2O, water + GMP => Orthophosphate + 2 H+, proton + Guanosine  (chloroplast)
   Genes: lcl_NC_048267.1_prot_XP_034595480.1_693 or lcl_NC_048267.1_prot_XP_034595481.1_694
   Note: Evidence and GPR from Uniprot or BRENDA

35. deoxycytidine aminohydrolase, EC 3.5.4.5
   H2O, water + H+, proton + Deoxycytidine => Ammonia + Deoxyuridine  (chloroplast)
   Genes: Potri.006G150600 or Potri.018G066400
   Note: Evidence and GPR from Uniprot or BRENDA

36. dCMP aminohydrolase, EC 3.5.4.12
   H2O, water + H+, proton + dCMP => Ammonia + dUMP  (chloroplast)
   Genes: Potri.012G097800 or Potri.015G096400
   Note: Evidence and GPR from Uniprot or BRENDA

37. cytidine-5'-monophosphate phosphohydrolase, EC 3.1.3.5, 3.1.3.91
   H2O, water + Cytidine 5-monophosphate => Orthophosphate + Cytidine  (chloroplast)
   Genes: lcl_NC_048267.1_prot_XP_034595480.1_693 or lcl_NC_048267.1_prot_XP_034595481.1_694
   Note: Evidence and GPR from Uniprot or BRENDA

38. uridine 5'-monophosphate phosphohydrolase, EC 3.1.3.5
   H2O, water + Uridine 5-phosphate => Orthophosphate + Uridine  (chloroplast)
   Genes: lcl_NC_048267.1_prot_XP_034595480.1_693 or lcl_NC_048267.1_prot_XP_034595481.1_694
   Note: Evidence and GPR from Uniprot or BRENDA

39. xanthosine 5'-phosphate phosphohydrolase, EC 3.1.3.5
   H2O, water + Xanthosine 5'-phosphate => Orthophosphate + 2 H+, proton + Xanthosine  (chloroplast)
   Genes: lcl_NC_048267.1_prot_XP_034595480.1_693 or lcl_NC_048267.1_prot_XP_034595481.1_694
   Note: Evidence and GPR from Uniprot or BRENDA

40. dCTP aminohydrolase, EC 3.5.4.13
   H2O, water + dCTP => Ammonia + 3 H+, proton + dUTP  (chloroplast)
   Note: Evidence and GPR from Uniprot or BRENDA

41. xanthosine-5'-phosphate:ammonia ligase (AMP-forming), EC 6.3.5.2
   Adenosine 5-triphosphate + Ammonia + Xanthosine 5'-phosphate => Diphosphate, Pyrophosphate + Adenosine 5-monophosphate + 2 H+, proton + GMP  (chloroplast)
   Note: Evidence and GPR from Uniprot or BRENDA

42. ATP:GDP phosphotransferase, EC 2.7.4.6
   Adenosine 5-triphosphate + Guanosine diphosphate => Adenosine 5-diphosphate + Guanosine triphosphate  (chloroplast)
   Genes: LOC117841400 or LOC117850937 or lcl_NC_048263.1_prot_XP_034577651.1_3463

43. ATP:UDP phosphotransferase, EC 2.7.4.6
   Adenosine 5-triphosphate + Uridine diphosphate => Adenosine 5-diphosphate + Uridine triphosphate  (chloroplast)
   Genes: LOC117841400 or LOC117850937 or lcl_NC_048263.1_prot_XP_034577651.1_3463

44. ATP:dADP phosphotransferase, EC 2.7.4.6
   Adenosine 5-triphosphate + dADP => Adenosine 5-diphosphate + dATP  (chloroplast)
   Genes: LOC117841400 or LOC117850937 or lcl_NC_048263.1_prot_XP_034577651.1_3463

Genes: LOC117841400, LOC117850937, lcl_NC_048263.1_prot_XP_034577651.1_3463, LOC117852366, LOC117849421, LOC117839098, lcl_NC_048267.1_prot_XP_034595480.1_693, lcl_NC_048267.1_prot_XP_034595481.1_694, lcl_NC_048266.1_prot_XP_034591998.1_1147, lcl_NC_048266.1_prot_XP_034591999.1_1148, lcl_NC_048267.1_prot_XP_034597043.1_792, lcl_NC_048271.1_prot_XP_034573335.1_3479, lcl_NC_048268.1_prot_XP_034600515.1_1823, lcl_NC_048263.1_prot_XP_034570397.1_3411, lcl_NC_048271.1_prot_XP_034573620.1_5157, lcl_NC_048271.1_prot_XP_034574866.1_311, Potri.011G000100, Potri.006G150600, Potri.018G066400, Potri.001G272700, Potri.015G038800, Potri.006G095000, Potri.005G239900, Potri.003G126800, Potri.012G047600, Potri.001G464400, Potri.002G167800, Potri.016G107300, Potri.009G040200, Potri.001G104600, Potri.003G125400, Potri.016G109300, Potri.001G272800, Potri.001G106100, Potri.011G162500, Potri.016G033200, Potri.001G246900, Potri.009G067200, Potri.014G094900, Potri.002G021800, Potri.009G067100, Potri.006G035400, Potri.006G102000, Potri.016G119300, Potri.010G034800, Potri.007G144600, Potri.013G028500, Potri.010G027000, Potri.008G197400, Potri.008G197500, Potri.012G097800, Potri.015G096400

Subsystem: Nucleotide metabolism